A KEGG organism pathway
Organism: Corynebacterium pseudotuberculosis 3/99-5 (Prokaryotes > Bacteria > Actinomycetota > Corynebacterium)
The steps and any description are KEGG's general ones. This genome's genes are matched to them by orthology.

Reactions
  Succinate semialdehyde => Succinate. Succinate semialdehyde + NAD+ + H2O <=> Succinate + NADH + H+ (R00713, EC 1.2.1.16). Catalysed by succinate-semialdehyde dehydrogenase / glutarate-semialdehyde dehydrogenase: gabD (Cp3995_0650), Cp3995_1986.
  Succinate semialdehyde => Succinate. Succinate semialdehyde + NADP+ + H2O <=> Succinate + NADPH + H+ (R00714, EC 1.2.1.16, 1.2.1.79). Catalysed by succinate-semialdehyde dehydrogenase / glutarate-semialdehyde dehydrogenase: gabD, Cp3995_1986.
  Succinate <=> Fumarate. Quinone + Succinate <=> Hydroquinone + Fumarate (R02164, EC 1.3.5.1). Catalysed by succinate dehydrogenase flavoprotein subunit: sdhA (Cp3995_0245); succinate dehydrogenase iron-sulfur subunit: sdhB (Cp3995_0246); succinate dehydrogenase cytochrome b subunit: sdhC (Cp3995_0244).
  Pyruvate => Acetyl-CoA. Acetyl-CoA + Formate <=> CoA + Pyruvate (R00212, EC 2.3.1.54). Catalysed by formate C-acetyltransferase: pflB (Cp3995_0254).
  Pyruvate => (S)-2-Acetolactate. (S)-2-Acetolactate + CO2 <=> 2 Pyruvate (R00226, EC 2.2.1.6). Catalysed by acetolactate synthase I/III small subunit: ilvH (Cp3995_0905).
  (S)-2-Acetolactate => (R)-Acetoin. (S)-2-Acetolactate <=> (R)-Acetoin + CO2 (R02948, EC 4.1.1.5). Catalysed by acetolactate decarboxylase: alsD (Cp3995_0799).
  Succinyl-CoA <=> Succinate. Succinyl-CoA + Acetate <=> Acetyl-CoA + Succinate (R10343, EC 2.8.3.18). Catalysed by succinyl-CoA:acetate CoA-transferase: cat1 (Cp3995_1755).

This pathway is Butanoate metabolism - Corynebacterium pseudotuberculosis 3/99-5.
KEGG pathway cpl00650
Class: Metabolism > Carbohydrate metabolism
